EMBL GEMs Corynebacterium tuscaniense DNF00037: Reactions with no subsystem
Organism: Corynebacterium tuscaniense DNF00037
15 reactions and 6 genes.

1. NAD(P)H-flavin oxidoreductase (FLDO), EC 1.5.1.39
   Reduced FMN + NADP+ → FMN + H+ + NADPH  (cytosol)

2. 3 hydroxyacyl CoA dehydrogenase  acetoacetyl CoA (HACD1_2)
   Acetoacetyl-CoA + H+ + NADH ⇌ NAD+ + S 3 Hydroxybutyryl CoA  (cytosol)
   Genes: WP_034664358.1

3. 3 hydroxyacyl CoA dehydratase  3 hydroxybutanoyl CoA (ECOAH1_2)
   S 3 Hydroxybutyryl CoA ⇌ Crotonoyl-CoA + H2O  (cytosol)

4. Acetohydroxy acid isomeroreductase (KARA1i), EC 1.1.1.86
   (S)-2-Acetolactate + H+ + NADPH → (R)-2,3-Dihydroxy-3-methylbutanoate + NADP+  (cytosol)
   Genes: WP_034664857.1

5. 3-ketoacyl-CoA thiolase (KAT2), EC 2.3.1.9
   3-Oxohexanoyl-CoA + CoA → Acetyl-CoA + Butanoyl-CoA  (cytosol)
   Genes: WP_034661963.1

6. Pyruvate synthase (POR_2)
   CoA + Pyruvate + Ferredoxin (oxidized form 4:2) ⇌ Acetyl-CoA + CO2 + H+ + Ferredoxin (reduced form 4:2)  (cytosol)

7. 3-ketoacyl-CoA thiolase (KAT3), EC 2.3.1.9
   3-Oxooctanoyl-CoA + CoA → Acetyl-CoA + Hexanoyl-CoA (n-C6:0CoA)  (cytosol)
   Genes: WP_034661963.1

8. 3-ketoacyl-CoA thiolase (KAT4), EC 2.3.1.9
   3-Oxodecanoyl-CoA + CoA → Acetyl-CoA + Octanoyl-CoA (n-C8:0CoA)  (cytosol)
   Genes: WP_034661963.1

9. 3-ketoacyl-CoA thiolase (KAT6), EC 2.3.1.9
   3-Oxotetradecanoyl-CoA + CoA → Acetyl-CoA + Dodecanoyl-CoA (n-C12:0CoA)  (cytosol)
   Genes: WP_034661963.1

10. 3-ketoacyl-CoA thiolase (KAT7), EC 2.3.1.9
   3-Oxohexadecanoyl-CoA + CoA → Acetyl-CoA + Tetradecanoyl-CoA (n-C14:0CoA)  (cytosol)
   Genes: WP_034661963.1

11. KDOCT, EC 2.7.7.38
   CTP + 3-Deoxy-D-manno-2-octulosonate → CMP-3-deoxy-D-manno-octulosonate + Diphosphate  (cytosol)

12. Nicotinate phosphoribosyltransferase (NCTPPRT)
   Nicotinate D-ribonucleotide + Diphosphate ⇌ H+ + Nicotinate + 5-Phospho-alpha-D-ribose 1-diphosphate  (cytosol)
   Genes: WP_034665275.1

13. Phosphoglycerate mutase (PGM_1), EC 5.4.2.12
   3-Phospho-D-glycerate ⇌ D-Glycerate 2-phosphate  (cytosol)
   Genes: WP_034664332.1

14. PPGKr, EC 3.1.3.9
   D-Glucose 6-phosphate + H2O → D-Glucose + Phosphate  (cytosol)
   Genes: WP_052092425.1

15. Biomass reaction (Growth)
   0.000215957 10-Formyltetrahydrofolate + 0.497466 L-Alanine + 0.000215957 S-Adenosyl-L-methionine + 0.286451 L-Arginine + 0.233442 L-Asparagine + 0.233442 L-Aspartate + 52.4155 ATP + 0.00504062 Calcium + 0.00504062 Chloride + 0.000557809 CoA + 9.68419e-05 Co2+ + 0.129292 CTP + 0.000686609 Cu2+ + 0.0886878 L-Cysteine + 0.0253397 DATP + 0.0261638 DCTP + 0.0261638 DGTP + 0.0253397 DTTP + 0.000215957 FAD + 0.00650293 Fe2+ + 0.00756142 Fe3+ + 0.254849 L-Glutamine + 0.254849 L-Glutamate + 0.59329 Glycine + 0.208303 GTP + 47.0666 H2O + 0.0917461 L-Histidine + 0.281354 L-Isoleucine + 0.189029 Potassium + 0.436303 L-Leucine + 0.332324 L-Lysine + 0.148832 L-Methionine + 0.00840103 Magnesium + 0.000215957 5,10-Methylenetetrahydrofolate + 0.000669178 Mn2+ + 9.68419e-05 Menaquinol 8 + 0.00177318 NAD+ + 0.000432883 NADP+ + 0.179414 L-Phenylalanine + 0.214074 L-Proline + 0.000215957 Pyridoxal 5'-phosphate + 0.000215957 Riboflavin + 0.208977 L-Serine + 0.004201 Sulfate + 0.000215957 5,6,7,8-Tetrahydrofolate + 0.000215957 Thiamine diphosphate + 0.245675 L-Threonine + 0.0550478 L-Tryptophan + 0.133541 L-Tyrosine + 0.0968419 Undecaprenyl-diphospho-N-acetylmuramoyl-(N-acetylglucosamine)-L-ala-D-glu-meso-2,6-diaminopimeloyl-D-ala-D-ala + 0.139553 UTP + 0.409798 L-Valine + 0.000330231 Zinc → 52.2462 ADP + 52.2462 H+ + 52.242 Phosphate + 0.749462 Diphosphate  (cytosol)

Genes: WP_034664358.1, WP_034664857.1, WP_034661963.1, WP_034665275.1, WP_034664332.1, WP_052092425.1